Oleispira_sp_MAG_03_testmultiplegenomes (TheMEMOLab/SalmonMicrobialGenomeAtlas_SMGA): Pyruvate metabolism
Organism: an organism or community that the file does not name
7 reactions and 9 genes.
The model file names no subsystems; reactions are grouped by the subsystem or pathway that their identifiers have in BiGG, VMH, KEGG or MetaCyc, so a group may be only a fragment of its pathway.

1. acetyl CoA glyoxylate C acetyltransferase thioester hydrolysing carboxymethyl forming (R_rxn00330), EC 2.3.3.9, 4.1.3.2
   H2O + Acetyl-CoA + Glyoxylate => H+ + CoA + L-Malate  (cytosol)
   Genes: Oleispira_sp._MAG_03__testmultiplegenomes.RAST.CDS.2046 or Oleispira_sp._MAG_03__testmultiplegenomes.RAST.CDS.790

2. S Malate NADP plus oxidoreductaseoxaloacetate decarboxylating (R_rxn00161), EC 1.1.1.40
   NADP+ + L-Malate => Pyruvate + CO2 + NADPH  (cytosol)
   Genes: Oleispira_sp._MAG_03__testmultiplegenomes.RAST.CDS.809

3. ATP pyruvate water phosphotransferase (R_rxn00147), EC 2.7.9.2
   ATP + H2O + Pyruvate => 3 H+ + Phosphate + AMP + Phosphoenolpyruvate  (cytosol)
   Genes: Oleispira_sp._MAG_03__testmultiplegenomes.RAST.CDS.2774

4. phosphate oxaloacetate carboxy lyase adding phosphatephosphoenolpyruvate forming (R_rxn00251), EC 4.1.1.31
   H+ + Phosphate + Oxaloacetate <=> H2O + CO2 + Phosphoenolpyruvate  (cytosol)
   Genes: Oleispira_sp._MAG_03__testmultiplegenomes.RAST.CDS.2876

5. S Malate acceptor oxidoreductase (R_rxn00935), EC 1.1.5.4
   H+ + FAD + L-Malate <=> Oxaloacetate + FADH2  (cytosol)
   Genes: Oleispira_sp._MAG_03__testmultiplegenomes.RAST.CDS.1597 or Oleispira_sp._MAG_03__testmultiplegenomes.RAST.CDS.771

6. S Lactoylglutathione hydrolase (R_rxn01274), EC 3.1.2.6
   H2O + lgt_S => H+ + Reduced glutathione + D-Lactate  (cytosol)
   Genes: Oleispira_sp._MAG_03__testmultiplegenomes.RAST.CDS.784

7. S Lactoylglutathione methylglyoxal lyase isomerizing (R_rxn01834), EC 4.4.1.5
   lgt_S <=> Reduced glutathione + Methylglyoxal  (cytosol)
   Genes: Oleispira_sp._MAG_03__testmultiplegenomes.RAST.CDS.3008

Genes: Oleispira_sp._MAG_03__testmultiplegenomes.RAST.CDS.2774, Oleispira_sp._MAG_03__testmultiplegenomes.RAST.CDS.809, Oleispira_sp._MAG_03__testmultiplegenomes.RAST.CDS.2876, Oleispira_sp._MAG_03__testmultiplegenomes.RAST.CDS.2046, Oleispira_sp._MAG_03__testmultiplegenomes.RAST.CDS.790, Oleispira_sp._MAG_03__testmultiplegenomes.RAST.CDS.1597, Oleispira_sp._MAG_03__testmultiplegenomes.RAST.CDS.771, Oleispira_sp._MAG_03__testmultiplegenomes.RAST.CDS.784, Oleispira_sp._MAG_03__testmultiplegenomes.RAST.CDS.3008